One subsystem of Lactobacillus acidipiscis DSM 15836 (Tjmoutinho/Lactobacillus), a genome-scale metabolic model of Ligilactobacillus acidipiscis DSM 15836: 10 reactions and 8 genes.
The model file names no subsystems; reactions are grouped by the subsystem or pathway that their identifiers have in BiGG, VMH, KEGG or MetaCyc, so a group may be only a fragment of its pathway.

1. sn-Glycero-3-phosphocholine glycerophosphohydrolase, EC 3.1.4.2, 3.1.4.46
   H2O + Glycerophosphocholine -> H+ + Glycerol-3-phosphate + Choline  (cytosol)
   Genes: 1423716_._3_._peg_._590

2. sn-Glycerol-3-phosphate:oxygen 2-oxidoreductase, EC 1.1.3.21
   O2 + Glycerol-3-phosphate -> H2O2 + Glycerone-phosphate  (cytosol)
   Genes: 1423716_._3_._peg_._310

3. sn-Glycerol-3-phosphate:NADP+ 2-oxidoreductase, EC 1.1.1.94
   NADP + Glycerol-3-phosphate <-> NADPH + H+ + Glycerone-phosphate  (cytosol)
   Genes: 1423716_._3_._peg_._1063 or 1423716_._3_._peg_._1063

4. sn-Glycerol-3-phosphate:NAD+ 2-oxidoreductase, EC 1.1.1.8, 1.1.1.94
   NAD + Glycerol-3-phosphate <-> NADH + H+ + Glycerone-phosphate  (cytosol)
   Genes: 1423716_._3_._peg_._1063 or 1423716_._3_._peg_._1063

5. sn-Glycerol-3-phosphate:(acceptor) 2-oxidoreductase, EC 1.1.5.3, 1.1.99.5
   FAD + H+ + Glycerol-3-phosphate <-> Glycerone-phosphate + FADH2  (cytosol)
   Genes: 1423716_._3_._peg_._1344

6. sn-Glycero-3-phosphoethanolamine glycerophosphohydrolase, EC 3.1.4.2, 3.1.4.46
   H2O + Glycerophosphoethanolamine <-> H+ + Glycerol-3-phosphate + Aminoethanol  (cytosol)
   Genes: 1423716_._3_._peg_._590

7. CTP:sn-glycerol-3-phosphate cytidylyltransferase, EC 2.7.7.39
   CTP + Glycerol-3-phosphate <-> PPi + CDPglycerol  (cytosol)
   Genes: 1423716_._3_._peg_._779

8. ethanolamine ammonia-lyase (acetaldehyde-forming), EC 4.3.1.7
   Aminoethanol <-> NH3 + Acetaldehyde  (cytosol)
   Genes: 1423716_._3_._peg_._1860

9. ATP:choline phosphotransferase, EC 2.7.1.32
   ATP + Choline <-> ADP + H+ + Phosphocholine  (cytosol)
   Genes: 1423716_._3_._peg_._1374

10. CTP:ethanolamine-phosphate cytidylyltransferase, EC 2.7.7.14
   CTP + Phosphoethanolamine <-> PPi + CDPethanolamine  (cytosol)
   Genes: 1423716_._3_._peg_._758

Subsystem: Glycerophospholipid metabolism